Arginine biosynthesis - Flavobacterium psychrophilum Z2
KEGG pathway fpsz00220
Organism: Flavobacterium psychrophilum Z2 (Prokaryotes > Bacteria > Bacteroidota > Flavobacterium)
Genes are placed on KEGG's reference pathway by orthology. The organism may not use every step.
Class: Metabolism > Amino acid metabolism

Arginine biosynthesis, glutamate => acetylcitrulline => arginine (module M00845, partly present)
(1) L-Glutamate => N-Acetyl-L-glutamate. Reaction R00259. No gene is listed for this step.
(2) N-Acetyl-L-glutamate => N-Acetyl-L-glutamate 5-phosphate. ATP + N-Acetyl-L-glutamate <=> ADP + N-Acetyl-L-glutamate 5-phosphate (R02649, EC 2.7.2.8). Catalysed by acetylglutamate kinase: AMR72_08970.
(3) N-Acetyl-L-glutamate 5-phosphate => N-Acetyl-L-glutamate 5-semialdehyde. N-Acetyl-L-glutamate 5-semialdehyde + Orthophosphate + NADP+ <=> N-Acetyl-L-glutamate 5-phosphate + NADPH + H+ (R03443, EC 1.2.1.38). Catalysed by N-acetyl-gamma-glutamyl-phosphate reductase: AMR72_08955.
(4) N-Acetyl-L-glutamate 5-semialdehyde => N-Acetylornithine. N-Acetylornithine + 2-Oxoglutarate <=> N-Acetyl-L-glutamate 5-semialdehyde + L-Glutamate (R02283, EC 2.6.1.11). Catalysed by acetylornithine/N-succinyldiaminopimelate aminotransferase: AMR72_08960, AMR72_04930.
(5) N-Acetylornithine + Carbamoyl phosphate => N-Acetyl-L-citrulline. Reaction R07245. No gene is listed for this step.
(6) N-Acetyl-L-citrulline => L-Citrulline. N-Acetyl-L-citrulline + H2O <=> Acetate + L-Citrulline (R09107, EC 3.5.1.16). Catalysed by acetylornithine deacetylase: AMR72_08975.
(7) L-Citrulline + L-Aspartate => N-(L-Arginino)succinate. ATP + L-Citrulline + L-Aspartate <=> AMP + Diphosphate + N-(L-Arginino)succinate (R01954, EC 6.3.4.5). Catalysed by argininosuccinate synthase: AMR72_08950.
(8) N-(L-Arginino)succinate => L-Arginine + Fumarate. N-(L-Arginino)succinate <=> Fumarate + L-Arginine (R01086, EC 4.3.2.1). Catalysed by argininosuccinate lyase: AMR72_08980.

Ornithine-ammonia cycle (module M00978, partly present)
(1) Ammonia => L-Glutamine. ATP + L-Glutamate + Ammonia <=> ADP + Orthophosphate + L-Glutamine (R00253, EC 6.3.1.2). Catalysed by glutamine synthetase: AMR72_15870.
(2) L-Glutamine => Carbamoyl phosphate. 2 ATP + L-Glutamine + HCO3- + H2O <=> 2 ADP + Orthophosphate + L-Glutamate + Carbamoyl phosphate (R00575, EC 6.3.5.5). Catalysed by carbamoyl-phosphate synthase large subunit: AMR72_05380; carbamoyl-phosphate synthase small subunit: AMR72_13725.
(3) Carbamoyl phosphate => L-Citrulline. Reaction R01398. No gene is listed for this step.
(4) L-Citrulline => N-(L-Arginino)succinate. Reaction R01954 (AMR72_08950), as in step 7 of module M00845.
(5) N-(L-Arginino)succinate => L-Arginine. Reaction R01086 (AMR72_08980), as in step 8 of module M00845.
(6) L-Arginine => CO2 + Ammonia. Reaction R13308. No gene is listed for this step.

Further reactions
N-Acetylornithine => L-Ornithine. N-Acetylornithine + H2O <=> Acetate + L-Ornithine (R00669, EC 3.5.1.16). Catalysed by acetylornithine deacetylase: AMR72_08975.
L-Glutamate <=> Ammonia. L-Glutamate + NAD+ + H2O <=> 2-Oxoglutarate + Ammonia + NADH + H+ (R00243, EC 1.4.1.3). Catalysed by glutamate dehydrogenase (NAD(P)+): AMR72_03935.
L-Glutamate <=> Ammonia. L-Glutamate + NADP+ + H2O <=> 2-Oxoglutarate + Ammonia + NADPH + H+ (R00248, EC 1.4.1.3, 1.4.1.4). Catalysed by glutamate dehydrogenase (NAD(P)+): AMR72_03935; glutamate dehydrogenase (NADP+): AMR72_10675.
L-Glutamine => Ammonia. L-Glutamine + H2O <=> L-Glutamate + Ammonia (R00256, EC 6.3.5.5). Catalysed by carbamoyl-phosphate synthase large subunit: AMR72_05380; carbamoyl-phosphate synthase small subunit: AMR72_13725.
2-Oxoglutarate => L-Glutamate. L-Aspartate + 2-Oxoglutarate <=> Oxaloacetate + L-Glutamate (R00355, EC 2.6.1.1). Catalysed by aspartate aminotransferase: AMR72_12575, AMR72_04680.
